Pentose phosphate pathway in Prochlorococcus marinus subsp. pastoris str. CCMP1986
Subsystem of Prochlorococcus marinus subsp. pastoris str. CCMP1986 SEED model (ModelSEED/ProjectNotebooks), a genome-scale metabolic model of Prochlorococcus marinus subsp. pastoris str. CCMP1986. It holds 5 reactions and 4 genes.

1. Sedoheptulose-7-phosphate:D-glyceraldehyde-3-phosphate (rxn01333), EC 2.2.1.2
   Glyceraldehyde3-phosphate + Sedoheptulose7-phosphate <=> D-fructose-6-phosphate + D-Erythrose4-phosphate  (cytosol)
   Genes: peg.516

2. D-Fructose 6-phosphate:D-glyceraldehyde-3-phosphate glycolaldehyde (rxn00785), EC 2.2.1.1
   D-fructose-6-phosphate + Glyceraldehyde3-phosphate <=> D-Xylulose5-phosphate + D-Erythrose4-phosphate  (cytosol)
   Genes: peg.1231

3. D-Ribulose-5-phosphate 3-epimerase (rxn01116), EC 5.1.3.1
   D-Ribulose5-phosphate <=> D-Xylulose5-phosphate  (cytosol)
   Genes: peg.763

4. Sedoheptulose-7-phosphate:D-glyceraldehyde-3-phosphate (rxn01200), EC 2.2.1.1
   Glyceraldehyde3-phosphate + Sedoheptulose7-phosphate <=> ribose-5-phosphate + D-Xylulose5-phosphate  (cytosol)
   Genes: peg.1231

5. beta-D-Glucose-6-phosphate:NADP+ 1-oxoreductase (rxn01975), EC 1.1.1.49
   NADP + beta-D-Glucose 6-phosphate <=> NADPH + H+ + 6-phospho-D-glucono-1-5-lactone  (cytosol)
   Genes: peg.1070